Vitamin B6 metabolism in Acetobacter aceti
Subsystem of a_aceti (swaldherr/dfba-microbedesign-leuven2023), a genome-scale metabolic model of Acetobacter aceti. It holds 6 reactions and 12 genes.
The model file names no subsystems; reactions are grouped by the subsystem or pathway that their identifiers have in BiGG, VMH, KEGG or MetaCyc, so a group may be only a fragment of its pathway.

1. pyridoxine 5'-phosphate synthase, EC 2.6.99.2
   1-deoxy-D-xylulose5-phosphate + 3-Amino-2-oxopropyl phosphate => 2 H2O + Phosphate + H+ + Pyridoxine phosphate  (cytosol)
   Genes: fig|435.5.peg.1186 or A0U92_05165

2. Pyridoxine 5-phosphate:oxygen oxidoreductase (deaminating), EC 1.4.3.5
   O2 + Pyridoxine phosphate => Pyridoxal phosphate + H2O2  (cytosol)
   Genes: fig|435.5.peg.2285 or A0U92_10050 or fig|435.5.peg.1255 or A0U92_05475

3. Pyridoxamine-5'-phosphate:oxygen oxidoreductase (deaminating), EC 1.4.3.5
   H2O + O2 + Pyridoxamine phosphate => NH3 + Pyridoxal phosphate + H2O2  (cytosol)
   Genes: fig|435.5.peg.2285 or A0U92_10050 or fig|435.5.peg.1255 or A0U92_05475

4. NAD-dependent threonine 4-phosphate dehydrogenase, EC 1.1.1.262
   NAD + 4-(Phosphonooxy)-threonine <=> NADH + H+ + 2-Amino-3-oxo-4-phosphonooxybutyrate  (cytosol)
   Genes: fig|435.5.peg.1185 or A0U92_05160

5. O-Phospho-4-hydroxy-L-threonine phospho-lyase (adding water), EC 4.2.3.1
   H2O + 4-(Phosphonooxy)-threonine => Phosphate + 4-Hydroxy-L-threonine  (cytosol)
   Genes: fig|435.5.peg.411 or A0U92_01790

6. O-Phospho-4-hydroxy-L-threonine:2-oxoglutarate aminotransferase, EC 2.6.1.52
   2-Oxoglutarate + 4-(Phosphonooxy)-threonine <=> L-Glutamate + 2-Oxo-3-hydroxy-4-phosphobutanoate  (cytosol)
   Genes: fig|435.5.peg.1849 or A0U92_08050